Biosynthesis of nucleotide sugars - Weeksella virosa
KEGG pathway wvi01250
Organism: Weeksella virosa (Prokaryotes > Bacteria > Bacteroidota > Weeksella)
Derived from the reference map by orthology, which does not show that the pathway is active here.
Class: Pathway map

CMP-KDO biosynthesis, ribulose-5P => CMP-KDO (module M00063, complete in this genome):
1. D-Ribulose 5-phosphate => D-Arabinose 5-phosphate. D-Arabinose 5-phosphate <=> D-Ribulose 5-phosphate (R01530, EC 5.3.1.13). Catalysed by arabinose-5-phosphate isomerase: Weevi_0635.
2. D-Arabinose 5-phosphate => 3-Deoxy-D-manno-octulosonate 8-phosphate. 3-Deoxy-D-manno-octulosonate 8-phosphate + Orthophosphate <=> Phosphoenolpyruvate + D-Arabinose 5-phosphate + H2O (R03254, EC 2.5.1.55). Catalysed by 2-dehydro-3-deoxyphosphooctonate aldolase (KDO 8-P synthase): Weevi_1358.
3. 3-Deoxy-D-manno-octulosonate 8-phosphate => 3-Deoxy-D-manno-octulosonate. 3-Deoxy-D-manno-octulosonate 8-phosphate + H2O <=> 3-Deoxy-D-manno-octulosonate + Orthophosphate (R03350, EC 3.1.3.45). Catalysed by 3-deoxy-D-manno-octulosonate 8-phosphate phosphatase (KDO 8-P phosphatase): Weevi_0646.
4. 3-Deoxy-D-manno-octulosonate => CMP-3-deoxy-D-manno-octulosonate. CTP + 3-Deoxy-D-manno-octulosonate <=> Diphosphate + CMP-3-deoxy-D-manno-octulosonate (R03351, EC 2.7.7.38). Catalysed by 3-deoxy-manno-octulosonate cytidylyltransferase (CMP-KDO synthetase): Weevi_0774.

dTDP-L-Rha biosynthesis, Glc-1P => dTDP-L-Rha (module M00793, complete in this genome):
1. D-Glucose 1-phosphate => dTDP-glucose. dTTP + D-Glucose 1-phosphate <=> Diphosphate + dTDP-glucose (R02328, EC 2.7.7.24). Catalysed by glucose-1-phosphate thymidylyltransferase: Weevi_0618, Weevi_1147.
2. dTDP-glucose => dTDP-4-oxo-6-deoxy-D-glucose. dTDP-glucose <=> dTDP-4-oxo-6-deoxy-D-glucose + H2O (R06513, EC 4.2.1.46). Catalysed by dTDP-glucose 4,6-dehydratase: Weevi_0620.
3. dTDP-4-oxo-6-deoxy-D-glucose <=> dTDP-4-dehydro-beta-L-rhamnose (R06514, EC 5.1.3.13). Catalysed by dTDP-4-dehydrorhamnose 3,5-epimerase: Weevi_1104.
4. dTDP-4-dehydro-beta-L-rhamnose => dTDP-L-rhamnose. dTDP-L-rhamnose + NADP+ <=> dTDP-4-dehydro-beta-L-rhamnose + NADPH + H+ (R02777, EC 1.1.1.133). Catalysed by dTDP-4-dehydrorhamnose reductase: Weevi_1103.

UDP-GalNAcA biosynthesis, UDP-GlcNAc => UDP-GalNAcA (module M01036, complete in this genome):
1. UDP-N-acetyl-alpha-D-glucosamine => UDP-N-acetyl-2-amino-2-deoxy-D-glucuronate. UDP-N-acetyl-alpha-D-glucosamine + 2 NAD+ + H2O <=> UDP-N-acetyl-2-amino-2-deoxy-D-glucuronate + 2 NADH + 2 H+ (R00421, EC 1.1.1.136). Catalysed by UDP-N-acetyl-D-glucosamine/UDP-N-acetyl-D-galactosamine dehydrogenase: Weevi_0962.
2. UDP-N-acetyl-2-amino-2-deoxy-D-glucuronate <=> UDP-N-acetyl-D-galactosaminuronic acid (R08706, EC 5.1.3.45). Catalysed by UDP-N-acetylglucosamine/UDP-N-acetyl-alpha-D-glucosaminouronate 4-epimerase: Weevi_0963.
3. From the substrate of step 1: UDP-N-acetyl-alpha-D-glucosamine <=> UDP-N-acetyl-D-galactosamine (R00418, EC 5.1.3.7). Catalysed by UDP-N-acetylglucosamine/UDP-N-acetyl-alpha-D-glucosaminouronate 4-epimerase: Weevi_0963.
4. UDP-N-acetyl-D-galactosamine => UDP-N-acetyl-D-galactosaminuronic acid. UDP-N-acetyl-D-galactosamine + 2 NAD+ + H2O <=> UDP-N-acetyl-D-galactosaminuronic acid + 2 NADH + 2 H+ (R06894, EC 1.1.1.-). Catalysed by UDP-N-acetyl-D-glucosamine/UDP-N-acetyl-D-galactosamine dehydrogenase: Weevi_0962.

GDP-Man biosynthesis, Fru-6P => GDP-Man (module M01000, complete in this genome):
1. D-Fructose 6-phosphate <=> D-Mannose 6-phosphate. D-Mannose 6-phosphate <=> D-Fructose 6-phosphate (R00772, EC 5.3.1.8). Catalysed by mannose-6-phosphate isomerase: Weevi_0965.
2. D-Mannose 6-phosphate <=> D-Mannose 1-phosphate (R01818, EC 5.4.2.8). Catalysed by phosphomannomutase: Weevi_0589.
3. D-Mannose 1-phosphate => GDP-mannose. GTP + D-Mannose 1-phosphate <=> Diphosphate + GDP-mannose (R00885, EC 2.7.7.13). Catalysed by mannose-1-phosphate guanylyltransferase: Weevi_1896; mannose-1-phosphate guanylyltransferase: Weevi_1230.

UDP-GlcA/GalA biosynthesis, UDP-Glc => UDP-GlcA => UDP-GalA (module M00999, complete in this genome):
1. UDP-glucose => UDP-glucuronate. UDP-glucose + H2O + 2 NAD+ <=> UDP-glucuronate + 2 NADH + 2 H+ (R00286, EC 1.1.1.22). Catalysed by UDPglucose 6-dehydrogenase: Weevi_0961.
2. UDP-glucuronate <=> UDP-D-galacturonate (R01385, EC 5.1.3.6). Catalysed by UDP-glucuronate 4-epimerase: Weevi_0960.

UDP-MurNAc biosynthesis, Fru-6P => UDP-MurNAc (module M00995, partly present):
1. D-Fructose 6-phosphate => D-Glucosamine 6-phosphate. L-Glutamine + D-Fructose 6-phosphate <=> L-Glutamate + D-Glucosamine 6-phosphate (R00768, EC 2.6.1.16). Catalysed by glutamine---fructose-6-phosphate transaminase (isomerizing): Weevi_0979.
2. D-Glucosamine 6-phosphate => alpha-D-Glucosamine 1-phosphate. Reaction R02060. No gene is listed for this step.
3. alpha-D-Glucosamine 1-phosphate => N-Acetyl-alpha-D-glucosamine 1-phosphate. Reaction R05332. No gene is listed for this step.
4. N-Acetyl-alpha-D-glucosamine 1-phosphate => UDP-N-acetyl-alpha-D-glucosamine. Reaction R00416. No gene is listed for this step.
5. UDP-N-acetyl-alpha-D-glucosamine => UDP-N-acetyl-3-(1-carboxyvinyl)-D-glucosamine. Phosphoenolpyruvate + UDP-N-acetyl-alpha-D-glucosamine <=> UDP-N-acetyl-3-(1-carboxyvinyl)-D-glucosamine + Orthophosphate (R00660, EC 2.5.1.7). Catalysed by UDP-N-acetylglucosamine 1-carboxyvinyltransferase: Weevi_0200.
6. UDP-N-acetyl-3-(1-carboxyvinyl)-D-glucosamine => UDP-N-acetylmuramate. UDP-N-acetylmuramate + NAD+ <=> UDP-N-acetyl-3-(1-carboxyvinyl)-D-glucosamine + NADH + H+ (R03191, EC 1.3.1.98). Catalysed by UDP-N-acetylmuramate dehydrogenase: Weevi_1693. Alternatively: UDP-N-acetylmuramate + NADP+ <=> UDP-N-acetyl-3-(1-carboxyvinyl)-D-glucosamine + NADPH + H+ (R03192, EC 1.3.1.98). Catalysed by UDP-N-acetylmuramate dehydrogenase: Weevi_1693.

UDP-ManNAc3NAcA biosynthesis, UDP-GlcNAc => UDP-ManNAc3NAcA (module M01035, partly present):
1. UDP-N-acetyl-alpha-D-glucosamine => UDP-N-acetyl-2-amino-2-deoxy-D-glucuronate. Reaction R00421 (Weevi_0962), as in step 1 of module M01036.
2. UDP-N-acetyl-2-amino-2-deoxy-D-glucuronate => UDP-2-acetamido-2-deoxy-alpha-D-ribo-hex-3-uluronate. UDP-N-acetyl-2-amino-2-deoxy-D-glucuronate + NAD+ <=> UDP-2-acetamido-2-deoxy-alpha-D-ribo-hex-3-uluronate + NADH + H+ (R10140, EC 1.1.1.335). Catalysed by UDP-N-acetyl-2-amino-2-deoxyglucuronate dehydrogenase: Weevi_1284.
3. UDP-2-acetamido-2-deoxy-alpha-D-ribo-hex-3-uluronate => UDP-2-acetamido-3-amino-2,3-dideoxy-alpha-D-glucuronate. UDP-2-acetamido-2-deoxy-alpha-D-ribo-hex-3-uluronate + L-Glutamate <=> UDP-2-acetamido-3-amino-2,3-dideoxy-alpha-D-glucuronate + 2-Oxoglutarate (R10141, EC 2.6.1.98). Catalysed by UDP-2-acetamido-2-deoxy-ribo-hexuluronate aminotransferase: Weevi_0516.
4. UDP-2-acetamido-3-amino-2,3-dideoxy-alpha-D-glucuronate => UDP-2,3-diacetamido-2,3-dideoxy-alpha-D-glucuronate. Reaction R10100. No gene is listed for this step.
5. UDP-2,3-diacetamido-2,3-dideoxy-alpha-D-glucuronate => UDP-2,3-diacetamido-2,3-dideoxy-alpha-D-mannuronate. Reaction R09600. No gene is listed for this step.

Further reactions:
  1,6-Anhydro-N-acetyl-beta-muramate => N-Acetylmuramic acid 6-phosphate. ATP + 1,6-Anhydro-N-acetyl-beta-muramate + H2O <=> ADP + N-Acetylmuramic acid 6-phosphate (R12755, EC 2.7.1.170). Catalysed by anhydro-N-acetylmuramic acid kinase: Weevi_1304.
  alpha-D-Glucose 6-phosphate => D-Glucose 1-phosphate. D-Glucose 1-phosphate <=> alpha-D-Glucose 6-phosphate (R00959, EC 5.4.2.2). Catalysed by phosphoglucomutase: Weevi_0576.
  UDP-N-acetyl-alpha-D-glucosamine <=> UDP-N-acetyl-D-mannosamine (R00420, EC 5.1.3.14). Catalysed by UDP-N-acetylglucosamine 2-epimerase (non-hydrolysing): Weevi_0613.
  UDP-glucose <=> UDP-alpha-D-galactose (R00291, EC 5.1.3.2). Catalysed by UDP-glucose 4-epimerase: Weevi_0515.
  alpha-D-Glucose 6-phosphate <=> D-Fructose 6-phosphate (R13199, EC 5.3.1.9). Catalysed by glucose-6-phosphate isomerase: Weevi_0849.

Modules complete in this genome:
  CMP-KDO biosynthesis, ribulose-5P => CMP-KDO (M00063)
  dTDP-L-Rha biosynthesis, Glc-1P => dTDP-L-Rha (M00793)
  UDP-GalNAcA biosynthesis, UDP-GlcNAc => UDP-GalNAcA (M01036)
  UDP-GlcA/GalA biosynthesis, UDP-Glc => UDP-GlcA => UDP-GalA (M00999)
  GDP-Man biosynthesis, Fru-6P => GDP-Man (M01000)
